KBase model GCF_000468615.2: One carbon pool by folate
Organism: Cellulophaga baltica 18
7 reactions and 4 genes.
The model file names no subsystems; reactions are grouped by the subsystem or pathway that their identifiers have in BiGG, VMH, KEGG or MetaCyc, so a group may be only a fragment of its pathway.

reaction | equation | compartment | EC | gene rule | PMID
rxn00910_c0: 5-methyltetrahydrofolate:NADP+ oxidoreductase | NADP + 5-Methyltetrahydrofolate ⇌ NADPH + H+ + 5-10-Methylenetetrahydrofolate | cytosol | 1.5.1.20 | metF | -
rxn00907_c0: 5,10-methylenetetrahydrofolate:NADP+ oxidoreductase | NADP + 5-10-Methylenetetrahydrofolate ⇌ NADPH + 5-10-Methenyltetrahydrofolate | cytosol | 1.5.1.5 | M666_RS00795 | -
rxn01211_c0: 5,10-Methenyltetrahydrofolate 5-hydrolase(decyclizing) | H2O + 5-10-Methenyltetrahydrofolate ⇌ H+ + 10-Formyltetrahydrofolate | cytosol | 3.5.4.9 | M666_RS00795 | -
rxn04954_c0: 5-methyltetrahydrofolate:NAD+ oxidoreductase | NAD + 5-Methyltetrahydrofolate ⇌ NADH + H+ + 5-10-Methylenetetrahydrofolate | cytosol | 1.5.1.20 | metF | -
rxn01653_c0: 5-Formyltetrahydrofolate cyclo-ligase (ADP-forming) | ATP + 5-Formyltetrahydrofolate → ADP + Phosphate + 5-10-Methenyltetrahydrofolate | cytosol | 6.3.3.2 | M666_RS03740 | -
rxn00686_c0: 5,6,7,8-Tetrahydrofolate:NADP+ oxidoreductase | NADP + Tetrahydrofolate ⇌ NADPH + H+ + Dihydrofolate | cytosol | 1.5.1.3 | M666_RS08035 | -
rxn01602_c0: Dihydrofolate:NADP+ oxidoreductase | NADP + Dihydrofolate ⇌ NADPH + H+ + Folate | cytosol | 1.5.1.3 | M666_RS08035 | -

Genes: metF, M666_RS00795, M666_RS03740, M666_RS08035